Reactions with no subsystem in Lacticaseibacillus rhamnosus (part 2 of 2)
Subsystem of Lactobacillus rhamnosus strain Lrh46 (Tjmoutinho/Lactobacillus), a genome-scale metabolic model of Lacticaseibacillus rhamnosus. It holds 300 reactions and 225 genes.

153. Gal-beta1->3GalNAc-beta1->4Gal-beta1->4Glc-beta1->1'Cer galactohydrolase (rxn03462_c), EC 3.2.1.23
   H2O + GA1 <-> Galactose + GA2  (cytosol)
   Genes: 47715_._281_._peg_._1930

154. rxn06752 (rxn06752_c), EC 3.2.1.18
   H2O + GM2 <-> Neu5Ac + GA2  (cytosol)
   Genes: 47715_._281_._peg_._2582

155. rxn06394 (rxn06394_c), EC 3.2.1.18
   Neu5Ac + LacCer <-> H2O + GM3  (cytosol)
   Genes: 47715_._281_._peg_._2582

156. rxn03467 (rxn03467_c), EC 3.2.1.18
   H2O + GT1b <-> Neu5Ac + GD1b  (cytosol)
   Genes: 47715_._281_._peg_._2582

157. rxn06760 (rxn06760_c), EC 3.2.1.18
   Neu5Ac + GM1 <-> H2O + GD1a  (cytosol)
   Genes: 47715_._281_._peg_._2582

158. rxn03185 (rxn03185_c), EC 2.4.99.8
   CMP-N-acetylneuraminate + GD1a <-> CMP + H+ + GT1b  (cytosol)
   Genes: 47715_._281_._peg_._1431

159. rxn06759 (rxn06759_c), EC 2.4.99.8
   CMP-N-acetylneuraminate + GM1 <-> CMP + H+ + GD1b  (cytosol)
   Genes: 47715_._281_._peg_._1431

160. ATP:nucleoside-phosphate phosphotransferase (rxn05814_c), EC 2.7.4.4
   ATP + Nucleoside phosphate <-> ADP + NDP  (cytosol)
   Genes: 47715_._281_._peg_._1425

161. myristoyl-lipoteichoic acid synthesis (n=24), unlinked, D-alanine substituted (rxn10317_c)
   24 ATP + 24 D-Alanine + Myristoyllipoteichoic acid (n=24), linked, unsubstituted -> 24 PPi + 24 AMP + 50 H+ + Myristoyllipoteichoic acid (n=24), linked, D-alanine substituted  (cytosol)
   Genes: 47715_._281_._peg_._2485

162. diacylglycerol kinase (n-C14:1) (rxn08296_c), EC 2.7.1.107
   ATP + 1,2-Diacyl-sn-glycerol ditetradec-7-enoyl <-> ADP + 1,2-ditetradec-7-enoyl-sn-glycerol 3-phosphate  (cytosol)
   Genes: 47715_._281_._peg_._1745

163. CDP-diacylglycerol synthetase (n-C14:1) (rxn08308_c), EC 2.7.7.41
   CTP + 1,2-ditetradec-7-enoyl-sn-glycerol 3-phosphate <-> PPi + H+ + CDP-1,2-ditetradec-7-enoylglycerol  (cytosol)
   Genes: 47715_._281_._peg_._1779

164. O3-acetyl-L-serine:thiosulfate 2-amino-2-carboxyethyltransferase (reducing, L-cysteine-forming) (rxn05733_c), EC 2.5.1.47, 2.5.1.49
   H2S2O3 + O-Acetyl-L-serine + trdrd -> Acetate + H+ + Sulfite + L-Cysteine + trdox  (cytosol)
   Genes: 47715_._281_._peg_._850

165. citrate oxaloacetate-lyase (forming acetate from the pro-S carboxymethyl group of citrate) (rxn00265_c), EC 4.1.3.6
   Citrate <-> Acetate + Oxaloacetate  (cytosol)
   Genes: 47715_._281_._peg_._748 or 47715_._281_._peg_._747 or 47715_._281_._peg_._749

166. NADH dehydrogenase (menaquinone-8 & 0 protons) (rxn08971_c), EC 1.6.5.3
   NADH + H+ + Menaquinone 8 -> NAD + Menaquinol 8  (cytosol)
   Genes: 47715_._281_._peg_._2717

167. quinone reductase (rxn08976_c), EC 1.6.5.2, 1.6.5.3
   NADH + H+ + 2-Demethylmenaquinone 8 -> NAD + 2-Demethylmenaquinol 8  (cytosol)
   Genes: 47715_._281_._peg_._2717

168. rxn02687 (rxn02687_c), EC 1.1.1.379, 1.2.1.-
   NAD + (R)-Mandelate <-> NADH + H+ + Benzoylformate  (cytosol)
   Genes: 47715_._281_._peg_._378

169. 4-methyl-pentanoyl-ACP:malonyl-[acyl-carrier-protein] C-acyltransferase (decarboxylating) (rxn05413_c), EC 2.3.1.0
   Malonyl-acyl-carrierprotein- + 4-methyl-pentanoyl-ACP -> CO2 + ACP + 6-methyl-3-oxo-heptanoyl-ACP  (cytosol)
   Genes: 47715_._281_._peg_._944 and 47715_._281_._peg_._949

170. ATP:sedoheptulose 1-phosphotransferase (rxn02703_c), EC 2.7.1.3
   ATP + Volemulose <-> ADP + Sedoheptulose 1-phosphate  (cytosol)
   Genes: 47715_._281_._peg_._3058

171. reduced-riboflavin:NAD+ oxidoreductase (rxn08521_c), EC 1.5.1.30, 1.5.1.41
   NADH + 2 H+ + Riboflavin <-> NAD + Reduced riboflavin  (cytosol)
   Genes: 47715_._281_._peg_._1434

172. 2-Acetolactate carboxy-lyase (rxn02113_c), EC 4.1.1.5
   H+ + ALCTT -> CO2 + ACTN  (cytosol)
   Genes: 47715_._281_._peg_._728

173. NAD kinase (dTTP) (rxn10060_c), EC 2.7.1.23
   NAD + TTP <-> NADP + H+ + dTDP  (cytosol)
   Genes: 47715_._281_._peg_._2375

174. methionyl aminopeptidase (rxn12638_c)
   H2O + gly-pro-L -> Glycine + L-Proline  (cytosol)
   Genes: 47715_._281_._peg_._274 or (47715_._281_._peg_._1438 or 47715_._281_._peg_._1575)

175. FACOAL150(anteiso) (rxn05248_c), EC 6.2.1.3
   ATP + CoA + fa4 -> PPi + AMP + fa4coa  (cytosol)
   Genes: 47715_._281_._peg_._2016

176. lactate oxidation (rxn08792_c), EC 1.1.2.3
   L-Lactate + Ubiquinone-8 -> Pyruvate + Ubiquinol-8  (cytosol)
   Genes: 47715_._281_._peg_._1167 or 47715_._281_._peg_._2663 or 47715_._281_._peg_._2692 or 47715_._281_._peg_._2760

177. 2-Acetolactate pyruvate-lyase (carboxylating) (rxn02185_c), EC 2.2.1.6
   TPP + ALCTT <-> Pyruvate + 2-Hydroxyethyl-ThPP  (cytosol)
   Genes: 47715_._281_._peg_._729

178. 6-methyl-heptanoyl-ACP:malonyl-[acyl-carrier-protein] C-acyltransferase (decarboxylating) (rxn05417_c), EC 2.3.1.0
   Malonyl-acyl-carrierprotein- + 6-methyl-heptanoyl-ACP -> CO2 + ACP + 8-methyl-3-oxo-nonanoyl-ACP  (cytosol)
   Genes: 47715_._281_._peg_._944 and 47715_._281_._peg_._949

179. Citramalyl-CoA hydro-lyase (rxn01804_c), EC 4.2.1.56
   Citramalyl-CoA <-> H2O + Itaconyl-CoA  (cytosol)
   Genes: 47715_._281_._peg_._2836

180. isopentadecanoyl-Diacylglycerol kinase (rxn10256_c), EC 2.7.1.107
   ATP + 1,2-Diisopentadecanoyl-sn-glycerol <-> ADP + 1,2-diisopentadecanoyl-sn-glycerol 3-phosphate  (cytosol)
   Genes: 47715_._281_._peg_._1745

181. isopentadecanoyl-phosphatidate cytidylyltransferase (rxn10223_c), EC 2.7.7.41
   CTP + 1,2-diisopentadecanoyl-sn-glycerol 3-phosphate <-> PPi + H+ + CDP-1,2-diisopentadecanoylglycerol  (cytosol)
   Genes: 47715_._281_._peg_._1779

182. Biuret amidohydrolase (rxn03848_c), EC 3.5.1.84
   H2O + H+ + Biuret <-> CO2 + NH3 + Urea  (cytosol)
   Genes: 47715_._281_._peg_._1176

183. D-ribose aldose-ketose-isomerase (rxn00798_c), EC 5.3.1.20
   D-Ribose <-> D-Ribulose  (cytosol)
   Genes: 47715_._281_._peg_._397

184. diacylglycerol kinase (n-C18:1) (rxn08300_c), EC 2.7.1.107
   ATP + 1,2-Diacyl-sn-glycerol dioctadec-11-enoyl <-> ADP + 1,2-dioctadec-11-enoyl-sn-glycerol 3-phosphate  (cytosol)
   Genes: 47715_._281_._peg_._1745

185. CDP-diacylglycerol synthetase (n-C18:1) (rxn08312_c), EC 2.7.7.41
   CTP + 1,2-dioctadec-11-enoyl-sn-glycerol 3-phosphate <-> PPi + H+ + CDP-1,2-dioctadec-11-enoylglycerol  (cytosol)
   Genes: 47715_._281_._peg_._1779

186. diacylglycerol kinase (n-C16:0) (rxn08297_c), EC 2.7.1.107
   ATP + 1,2-Diacyl-sn-glycerol dihexadecanoyl <-> ADP + 1,2-dihexadecanoyl-sn-glycerol 3-phosphate  (cytosol)
   Genes: 47715_._281_._peg_._1745

187. CDP-diacylglycerol synthetase (n-C16:0) (rxn08309_c), EC 2.7.7.41
   CTP + 1,2-dihexadecanoyl-sn-glycerol 3-phosphate <-> PPi + H+ + CDP-1,2-dihexadecanoylglycerol  (cytosol)
   Genes: 47715_._281_._peg_._1779

188. isopentadecanoyl-lipoteichoic acid synthesis (n=24), unlinked, D-alanine substituted (rxn10322_c)
   24 ATP + 24 D-Alanine + Isopentadecanoyllipoteichoic acid (n=24), linked, unsubstituted -> 24 PPi + 24 AMP + 48 H+ + Isopentadecanoyllipoteichoic acid (n=24), linked, D-alanine substituted  (cytosol)
   Genes: 47715_._281_._peg_._2485

189. Undecaprenyl-diphospho-N-acetylmuramoyl-(N-acetylglucosamine)- (rxn03406_c), EC 6.3.1.2
   ATP + NH3 + Undecaprenyl-diphospho-N-acetylmuramoyl-(N-acetylglucosamine)-L-alanyl-D-glutamyl-L-lysyl-D-alanyl-D-alanine -> ADP + Phosphate + H+ + Undecaprenyl-diphospho-N-acetylmuramoyl-(N-acetylglucosamine)-L-alanyl-D-glutaminyl-L-lysyl-D-alanyl-D-alanine  (cytosol)
   Genes: 47715_._281_._peg_._1448

190. guanylate kinase (GMP:dATP) (rxn09562_c)
   H+ + dATP + GMP <-> GDP + dADP  (cytosol)
   Genes: 47715_._281_._peg_._1425

191. rxn03282 (rxn03282_c), EC 1.1.1.1
   NAD + 5beta-Cholestane-3alpha,7alpha,26-triol <-> NADH + H+ + 3alpha,7alpha-Dihydroxy-5beta-cholestan-26-al  (cytosol)
   Genes: 47715_._281_._peg_._2328 or 47715_._281_._peg_._2508

192. Isomaltose 6-alpha-D-glucanohydrolase (rxn01259_c), EC 3.2.1.10
   H2O + Brachiose -> 2 D-Glucose  (cytosol)
   Genes: 47715_._281_._peg_._2325

193. RNA transcription (rxn13784_c)
   -> RNA transcription  (cytosol)
   Genes: 47715_._281_._peg_._120 and 47715_._281_._peg_._121 and 47715_._281_._peg_._1264 and 47715_._281_._peg_._1301 and 47715_._281_._peg_._1302 and 47715_._281_._peg_._1402 and 47715_._281_._peg_._1685 and 47715_._281_._peg_._1784 and 47715_._281_._peg_._3147

194. N-Methylhexanamide amidohydrolase (rxn02584_c), EC 3.5.1.39
   H2O + N-Methylhexanamide <-> Methanamine + Hexanoate  (cytosol)
   Genes: 47715_._281_._peg_._2354

195. ATP:[protein]-L-tyrosine O-phosphotransferase (receptor-type) (rxn06181_c), EC 2.7.10.1, 2.7.10.2, 2.7.12.1
   ATP + Protein tyrosine <-> ADP + Protein tyrosine phosphate  (cytosol)
   Genes: 47715_._281_._peg_._1062

196. alpha-D-Hexose 1-phosphate 1,6-phosphomutase (rxn02379_c), EC 5.4.2.2
   alpha-D-Hexose 1-phosphate <-> alpha-D-Hexose 6-phosphate  (cytosol)
   Genes: 47715_._281_._peg_._1476

197. isotetradecanoyl-lipoteichoic acid synthesis (n=24), unlinked, D-alanine substituted (rxn10321_c)
   24 ATP + 24 D-Alanine + Isotetradecanoyllipoteichoic acid (n=24), linked, unsubstituted -> 24 PPi + 24 AMP + 48 H+ + Isotetradecanoyllipoteichoic acid (n=24), linked, D-alanine substituted  (cytosol)
   Genes: 47715_._281_._peg_._2485

198. aminopeptidase (rxn12643_c), EC 3.4.13.18
   H2O + Ala-Leu -> L-Alanine + L-Leucine  (cytosol)
   Genes: 47715_._281_._peg_._274 or (47715_._281_._peg_._1438 or 47715_._281_._peg_._1575)

199. Secondary_alcohol:NAD+ oxidoreductase (rxn05872_c), EC 1.1.1.1
   NAD + Secondary alcohol <-> NADH + H+ + Ketone  (cytosol)
   Genes: 47715_._281_._peg_._2328 or 47715_._281_._peg_._2508

200. myristoyl-lipoteichoic acid synthesis (n=24), linked, glucose substituted (rxn10299_c), EC 2.4.1.52
   24 UDP-glucose + Myristoyllipoteichoic acid (n=24), linked, unsubstituted <-> 24 UDP + Myristoyllipoteichoic acid (n=24), linked, glucose substituted  (cytosol)
   Genes: 47715_._281_._peg_._1578 or 47715_._281_._peg_._1579 or 47715_._281_._peg_._1814 or 47715_._281_._peg_._1815 or 47715_._281_._peg_._2172 or 47715_._281_._peg_._2173

201. FACOAL170(anteiso) (rxn05251_c), EC 6.2.1.3
   ATP + CoA + fa12 -> PPi + AMP + fa12coa  (cytosol)
   Genes: 47715_._281_._peg_._2016

202. Protein biosynthesis (rxn13782_c)
   -> Protein biosynthesis  (cytosol)
   Genes: (47715_._281_._peg_._2032 or 47715_._281_._peg_._2368) and (47715_._281_._peg_._2156 or 47715_._281_._peg_._736) and 47715_._281_._peg_._1124 and 47715_._281_._peg_._1152 and 47715_._281_._peg_._1153 and 47715_._281_._peg_._1202 and 47715_._281_._peg_._1232 and 47715_._281_._peg_._1240 and 47715_._281_._peg_._1250 and 47715_._281_._peg_._1251 and 47715_._281_._peg_._1263 and 47715_._281_._peg_._1265 and 47715_._281_._peg_._1266 and 47715_._281_._peg_._1267 and 47715_._281_._peg_._1271 and 47715_._281_._peg_._1272 and 47715_._281_._peg_._1273 and 47715_._281_._peg_._1274 and 47715_._281_._peg_._1275 and 47715_._281_._peg_._1276 and 47715_._281_._peg_._1277 and 47715_._281_._peg_._1278 and 47715_._281_._peg_._1279 and 47715_._281_._peg_._1280 and 47715_._281_._peg_._1281 and 47715_._281_._peg_._1282 and 47715_._281_._peg_._1283 and 47715_._281_._peg_._1284 and 47715_._281_._peg_._1285 and 47715_._281_._peg_._1286 and 47715_._281_._peg_._1287 and 47715_._281_._peg_._1288 and 47715_._281_._peg_._1289 and 47715_._281_._peg_._1290 and 47715_._281_._peg_._1297 and 47715_._281_._peg_._1298 and 47715_._281_._peg_._1378 and 47715_._281_._peg_._1390 and 47715_._281_._peg_._1394 and 47715_._281_._peg_._1414 and 47715_._281_._peg_._1421 and 47715_._281_._peg_._1439 and 47715_._281_._peg_._1441 and 47715_._281_._peg_._1665 and 47715_._281_._peg_._1687 and 47715_._281_._peg_._1688 and 47715_._281_._peg_._1880 and 47715_._281_._peg_._2125 and 47715_._281_._peg_._2131 and 47715_._281_._peg_._2169 and 47715_._281_._peg_._2180 and 47715_._281_._peg_._2393 and 47715_._281_._peg_._2413 and 47715_._281_._peg_._2448 and 47715_._281_._peg_._2499 and 47715_._281_._peg_._2679 and 47715_._281_._peg_._2685 and 47715_._281_._peg_._2713 and 47715_._281_._peg_._2754 and 47715_._281_._peg_._2778 and 47715_._281_._peg_._306 and 47715_._281_._peg_._307 and 47715_._281_._peg_._3149 and 47715_._281_._peg_._3164 and 47715_._281_._peg_._3166 and 47715_._281_._peg_._336 and 47715_._281_._peg_._337 and 47715_._281_._peg_._371 and 47715_._281_._peg_._645 and 47715_._281_._peg_._646 and 47715_._281_._peg_._651 and 47715_._281_._peg_._665 and 47715_._281_._peg_._666 and 47715_._281_._peg_._667 and 47715_._281_._peg_._723

203. 12-methyl-tridecanoyl-ACP:malonyl-[acyl-carrier-protein] C-acyltransferase (decarboxylating) (rxn05429_c), EC 2.3.1.0
   Malonyl-acyl-carrierprotein- + 12-methyl-tridecanoyl-ACP -> CO2 + ACP + 14-methyl-3-oxo-pentadecanoyl-ACP  (cytosol)
   Genes: 47715_._281_._peg_._944 and 47715_._281_._peg_._949

204. isohexadecanoyl-Diacylglycerol kinase (rxn10258_c), EC 2.7.1.107
   ATP + 1,2-Diisohexadecanoyl-sn-glycerol <-> ADP + 1,2-diisohexadecanoyl-sn-glycerol 3-phosphate  (cytosol)
   Genes: 47715_._281_._peg_._1745

205. isohexadecanoyl-phosphatidate cytidylyltransferase (rxn10225_c), EC 2.7.7.41
   CTP + 1,2-diisohexadecanoyl-sn-glycerol 3-phosphate <-> PPi + H+ + CDP-1,2-diisohexadecanoylglycerol  (cytosol)
   Genes: 47715_._281_._peg_._1779

206. palmitoyl-lipoteichoic acid synthesis (n=24), unlinked, D-alanine substituted (rxn10316_c)
   24 ATP + 24 D-Alanine + Palmitoyllipoteichoic acid (n=24), linked, unsubstituted -> 24 PPi + 24 AMP + 48 H+ + Palmitoyllipoteichoic acid (n=24), linked, D-alanine substituted  (cytosol)
   Genes: 47715_._281_._peg_._2485

207. isohexadecanoyl-lipoteichoic acid synthesis (n=24), unlinked, D-alanine substituted (rxn10324_c)
   24 ATP + 24 D-Alanine + Isohexadecanoyllipoteichoic acid (n=24), linked, unsubstituted -> 24 PPi + 24 AMP + 48 H+ + Isohexadecanoyllipoteichoic acid (n=24), linked, D-alanine substituted  (cytosol)
   Genes: 47715_._281_._peg_._2485

208. Sepiapterin aminohydrolase (rxn02131_c), EC 3.5.4.24
   H2O + H+ + Sepiapterin <-> NH3 + Xanthopterin-B2  (cytosol)
   Genes: 47715_._281_._peg_._426

209. fatty-acid--CoA ligase (hexadecenoate), peroxisomal (rxn09450_c)
   ATP + CoA + hexadecenoate -> PPi + AMP + Hexadecenoyl-CoA  (cytosol)
   Genes: 47715_._281_._peg_._2016

210. Maltodextrin glucosidase (dextrin) (rxn09989_c)
   5 H2O + Dextrin -> 6 D-Glucose  (cytosol)
   Genes: 47715_._281_._peg_._2325

211. anteisopentadecanoyl-lipoteichoic acid synthesis (n=24), linked, glucose substituted (rxn10305_c), EC 2.4.1.52
   24 UDP-glucose + Anteisopentadecanoyllipoteichoic acid (n=24), linked, unsubstituted <-> 24 UDP + Anteisopentadecanoyllipoteichoic acid (n=24), linked, glucose substituted  (cytosol)
   Genes: 47715_._281_._peg_._1578 or 47715_._281_._peg_._1579 or 47715_._281_._peg_._1814 or 47715_._281_._peg_._1815 or 47715_._281_._peg_._2172 or 47715_._281_._peg_._2173

212. UDPglucosamine 4-epimerase (rxn02737_c), EC 5.1.3.16
   UDP-glucosamine <-> UDP-galactosamine  (cytosol)
   Genes: 47715_._281_._peg_._1867 or 47715_._281_._peg_._2614

213. Arbutin 6-phosphate glucohydrolase (rxn08025_c), EC 3.2.1.86
   H2O + Arbutin-6P <-> D-glucose-6-phosphate + Quinol  (cytosol)
   Genes: 47715_._281_._peg_._2263 or 47715_._281_._peg_._2264 or 47715_._281_._peg_._264 or 47715_._281_._peg_._265 or 47715_._281_._peg_._2845 or 47715_._281_._peg_._402 or 47715_._281_._peg_._546

214. 6-phospho-beta-glucosidase (rxn09992_c)
   H2O + Salicin-6P -> D-glucose-6-phosphate + Saligenin  (cytosol)
   Genes: 47715_._281_._peg_._2263 or 47715_._281_._peg_._2264 or 47715_._281_._peg_._264 or 47715_._281_._peg_._265 or 47715_._281_._peg_._2845 or 47715_._281_._peg_._402 or 47715_._281_._peg_._546

215. ATP:erythritol 4-phosphotransferase (rxn01754_c), EC 2.7.1.27
   ATP + Phycite <-> ADP + D-Erythritol 4-phosphate  (cytosol)
   Genes: 47715_._281_._peg_._2625 or 47715_._281_._peg_._2821

216. 3-Oxooctodecanoyl-ACP:malonyl-[acyl-carrier-protein] C-acyltransferase (decarboxylating) (rxn05460_c), EC 2.3.1.0
   hexadecanoyl-acp + Malonyl-acyl-carrierprotein- -> CO2 + ACP + 3-Oxooctodecanoyl-ACP  (cytosol)
   Genes: 47715_._281_._peg_._944 and 47715_._281_._peg_._949

217. rxn04132 (rxn04132_c)
   H2O + 5-Hydroxyisourate -> CO2 + H+ + (R)-Allantoin  (cytosol)

218. L-Lactate dehydrogenase (menaquinone) (rxn08793_c), EC 1.1.2.3
   L-Lactate + Menaquinone 8 -> Pyruvate + Menaquinol 8  (cytosol)
   Genes: 47715_._281_._peg_._1167 or 47715_._281_._peg_._2663 or 47715_._281_._peg_._2692 or 47715_._281_._peg_._2760

219. ATP:viomycin O-phosphotransferase (rxn02576_c), EC 2.7.1.103
   ATP + Viomycin <-> ADP + H+ + O-Phosphoviomycin  (cytosol)
   Genes: 47715_._281_._peg_._1745

220. anteisopentadecanoyl-Diacylglycerol kinase (rxn10257_c), EC 2.7.1.107
   ATP + 1,2-Dianteisopentadecanoyl-sn-glycerol <-> ADP + 1,2-dianteisopentadecanoyl-sn-glycerol 3-phosphate  (cytosol)
   Genes: 47715_._281_._peg_._1745

221. anteisopentadecanoyl-phosphatidate cytidylyltransferase (rxn10224_c), EC 2.7.7.41
   CTP + 1,2-dianteisopentadecanoyl-sn-glycerol 3-phosphate <-> PPi + H+ + CDP-1,2-dianteisopentadecanoylglycerol  (cytosol)
   Genes: 47715_._281_._peg_._1779

222. anteisopentadecanoyl-lipoteichoic acid synthesis (n=24), unlinked, D-alanine substituted (rxn10323_c)
   24 ATP + 24 D-Alanine + Anteisopentadecanoyllipoteichoic acid (n=24), linked, unsubstituted -> 24 PPi + 24 AMP + 47 H+ + Anteisopentadecanoyllipoteichoic acid (n=24), linked, D-alanine substituted  (cytosol)
   Genes: 47715_._281_._peg_._2485

223. ATP:protein-L-histidine N(pi)-phosphotransferase (rxn06197_c), EC 2.7.13.1
   ATP + Protein histidine <-> ADP + H+ + Protein N-pros-phosphohistidine  (cytosol)
   Genes: 47715_._281_._peg_._2272 or 47715_._281_._peg_._575

224. FACOAL140(ISO) (rxn05247_c), EC 6.2.1.3
   ATP + CoA + fa1 -> PPi + AMP + fa1coa  (cytosol)
   Genes: 47715_._281_._peg_._2016

225. isotetradecanoyl-lipoteichoic acid synthesis (n=24), linked, glucose substituted (rxn10303_c), EC 2.4.1.52
   24 UDP-glucose + Isotetradecanoyllipoteichoic acid (n=24), linked, unsubstituted <-> 24 UDP + Isotetradecanoyllipoteichoic acid (n=24), linked, glucose substituted  (cytosol)
   Genes: 47715_._281_._peg_._1578 or 47715_._281_._peg_._1579 or 47715_._281_._peg_._1814 or 47715_._281_._peg_._1815 or 47715_._281_._peg_._2172 or 47715_._281_._peg_._2173

226. rxn06750 (rxn06750_c), EC 2.4.99.8
   CMP-N-acetylneuraminate + GM2 <-> CMP + H+ + GD2  (cytosol)
   Genes: 47715_._281_._peg_._1431

227. PPTT (rxn03892_c), EC 2.5.1.-, 2.5.1.33
   Isopentenyldiphosphate + pendp -> PPi + H+ + all-trans-Hexaprenyl diphosphate  (cytosol)
   Genes: (47715_._281_._peg_._2146 or 47715_._281_._peg_._2273) or 47715_._281_._peg_._2147

228. trans-hexaprenyltranstransferase (rxn03891_c), EC 2.5.1.-, 2.5.1.30
   Isopentenyldiphosphate + all-trans-Hexaprenyl diphosphate -> PPi + H+ + all-trans-Heptaprenyl diphosphate  (cytosol)
   Genes: (47715_._281_._peg_._2146 or 47715_._281_._peg_._2273) and 47715_._281_._peg_._2147

229. rxn12008 (rxn12008_c), EC 2.5.1.-
   Isopentenyldiphosphate + all-trans-Heptaprenyl diphosphate -> PPi + H+ + Farnesylfarnesylgeraniol  (cytosol)

230. [Protein]-L-serine epimerase (rxn06870_c), EC 5.1.1.16
   Protein serine <-> [Protein]-D-serine  (cytosol)
   Genes: 47715_._281_._peg_._2483

231. FACOAL170(ISO) (rxn05252_c), EC 6.2.1.3
   ATP + CoA + fa11 -> PPi + AMP + fa11coa  (cytosol)
   Genes: 47715_._281_._peg_._2016

232. CMP-N-acetylneuraminate:alpha-N-acetylneuraminyl-2,3-beta-D-galactoside alpha-2,8-N-acetylneuraminyltransferase (rxn06728_c), EC 2.4.99.8
   CMP-N-acetylneuraminate + alpha-N-Acetylneuraminyl-2,3-beta-D-galactosyl-R <-> CMP + H+ + alpha-N-Acetylneuraminyl-2,8-alpha-N-acetylneuraminyl-2,3-beta-D- galactosyl-R  (cytosol)
   Genes: 47715_._281_._peg_._1431

233. S-Methyl-3-phospho-1-thio-D-glycerate phosphohydrolase (rxn03002_c), EC 3.1.3.14
   H2O + S-Methyl-3-phospho-1-thio-D-glycerate <-> Phosphate + H+ + S-Methyl-1-thio-D-glycerate  (cytosol)
   Genes: 47715_._281_._peg_._2526

234. isohexadecanoyl-lipoteichoic acid synthesis (n=24), linked, glucose substituted (rxn10306_c), EC 2.4.1.52
   24 UDP-glucose + Isohexadecanoyllipoteichoic acid (n=24), linked, unsubstituted <-> 24 UDP + Isohexadecanoyllipoteichoic acid (n=24), linked, glucose substituted  (cytosol)
   Genes: 47715_._281_._peg_._1578 or 47715_._281_._peg_._1579 or 47715_._281_._peg_._1814 or 47715_._281_._peg_._1815 or 47715_._281_._peg_._2172 or 47715_._281_._peg_._2173

235. Lysolecithin 2,3-acylmutase (rxn02391_c), EC 5.4.1.1
   3-Lysolecithin <-> 2-Lysolecithin  (cytosol)
   Genes: 47715_._281_._peg_._1502 or 47715_._281_._peg_._704

236. FACOAL150(ISO) (rxn05249_c), EC 6.2.1.3
   ATP + CoA + fa3 -> PPi + AMP + fa3coa  (cytosol)
   Genes: 47715_._281_._peg_._2016

237. CoA,glutathione:NADP+ oxidoreductase (disulfide-forming) (rxn03980_c), EC 1.8.1.10
   NADP + CoA + GSH <-> NADPH + CoA-glutathione  (cytosol)
   Genes: 47715_._281_._peg_._559

238. Dihydrolipoamide:NAD+ oxidoreductase (rxn01241_c), EC 1.8.1.4
   NAD + Dihydrolipoamide <-> NADH + H+ + Lipoamide  (cytosol)
   Genes: 47715_._281_._peg_._1168

239. 2-oxoglutarate:[dihydrolipoyllysine-residue succinyltransferase]-lipoyllysine 2-oxidoreductase (decarboxylating, acceptor-succinylating) (rxn01243_c), EC 1.2.4.2
   2-Oxoglutarate + H+ + Lipoamide <-> CO2 + S-Succinyldihydrolipoamide  (cytosol)
   Genes: 47715_._281_._peg_._892

240. diacylglycerol kinase (n-C12:0) (rxn08294_c), EC 2.7.1.107
   ATP + 1,2-Diacyl-sn-glycerol didodecanoyl <-> ADP + 1,2-didodecanoyl-sn-glycerol 3-phosphate  (cytosol)
   Genes: 47715_._281_._peg_._1745

241. CDP-diacylglycerol synthetase (n-C12:0) (rxn08306_c), EC 2.7.7.41
   CTP + 1,2-didodecanoyl-sn-glycerol 3-phosphate <-> PPi + H+ + CDP-1,2-didodecanoylglycerol  (cytosol)
   Genes: 47715_._281_._peg_._1779

242. 6-phospho-beta-D-glucosyl-(1->4)-D-glucose 6-phosphoglucohydrolase (rxn00608_c), EC 3.2.1.86
   H2O + cellobiose 6-phoshate -> D-Glucose + D-glucose-6-phosphate  (cytosol)
   Genes: (47715_._281_._peg_._2263 or 47715_._281_._peg_._2264 or 47715_._281_._peg_._264 or 47715_._281_._peg_._265 or 47715_._281_._peg_._2845 or 47715_._281_._peg_._402 or 47715_._281_._peg_._546) or (47715_._281_._peg_._2263 or 47715_._281_._peg_._2264 or 47715_._281_._peg_._264 or 47715_._281_._peg_._265 or 47715_._281_._peg_._2845 or 47715_._281_._peg_._402 or 47715_._281_._peg_._546)

243. Undecaprenyl-diphospho-N-acetylmuramoyl-(N-acetylglucosamine)- (rxn03409_c), EC 6.3.1.2
   ATP + NH3 + Undecaprenyl-diphospho-N-acetylmuramoyl--N-acetylglucosamine-L-ala-D-glu-meso-2-6-diaminopimeloyl-D-ala-D-ala -> ADP + Phosphate + H+ + Undecaprenyl-diphospho-N-acetylmuramoyl-(N-acetylglucosamine)-L-alanyl-D-glutaminyl-meso-2,6-diaminopimeloyl-D-alanyl-D-alanine  (cytosol)
   Genes: 47715_._281_._peg_._1448

244. rxn03931 (rxn03931_c), EC 3.7.1.-
   H2O + DKDI -> H+ + DKH  (cytosol)
   Genes: 47715_._281_._peg_._1341

245. ATP:5-dehydro-2-deoxy-D-gluconate 6-phosphotransferase (rxn03932_c)
   ATP + DKH <-> ADP + H+ + DKHP  (cytosol)
   Genes: 47715_._281_._peg_._1342 and 47715_._281_._peg_._1343

246. adenylate kinase (Inorganic triphosphate) (rxn10052_c)
   AMP + Triphosphate <-> ADP + PPi  (cytosol)
   Genes: 47715_._281_._peg_._1269

247. rxn04133 (rxn04133_c)
   H2O + 5-Hydroxyisourate -> CO2 + H+ + Allantoin  (cytosol)

248. 11-Deoxycorticosterone ketol-isomerase (rxn02907_c), EC 5.3.1.21
   DOC <-> 20-Hydroxy-3-oxopregn-4-en-21-al  (cytosol)
   Genes: 47715_._281_._peg_._2335

249. Acetamide amidohydrolase (rxn00231_c), EC 3.5.1.4
   H2O + Acetamide -> NH3 + Acetate  (cytosol)
   Genes: 47715_._281_._peg_._3129

250. 8-methyl-nonanoyl-ACP:malonyl-[acyl-carrier-protein] C-acyltransferase (decarboxylating) (rxn05421_c), EC 2.3.1.0
   Malonyl-acyl-carrierprotein- + 8-methyl-nonanoyl-ACP -> CO2 + ACP + 10-methyl-3-oxo-undecanoyl-ACP  (cytosol)
   Genes: 47715_._281_._peg_._944 and 47715_._281_._peg_._949

251. hydrogen peroxide reductase (thioredoxin) (rxn09296_c), EC 1.11.1.-
   H2O2 + trdrd -> 2 H2O + trdox  (cytosol)
   Genes: Thioredoxin or Thioredoxin

252. Cystathionine L-homocysteine-lyase (deaminating) (rxn00950_c), EC 4.4.1.8
   H2O + Cystathionine -> NH3 + Pyruvate + Homocysteine  (cytosol)
   Genes: 47715_._281_._peg_._2384

253. isotetradecanoyl-Diacylglycerol kinase (rxn10255_c), EC 2.7.1.107
   ATP + 1,2-Diisotetradecanoyl-sn-glycerol <-> ADP + 1,2-diisotetradecanoyl-sn-glycerol 3-phosphate  (cytosol)
   Genes: 47715_._281_._peg_._1745

254. isotetradecanoyl-phosphatidate cytidylyltransferase (rxn10222_c), EC 2.7.7.41
   CTP + 1,2-diisotetradecanoyl-sn-glycerol 3-phosphate <-> PPi + H+ + CDP-1,2-diisotetradecanoylglycerol  (cytosol)
   Genes: 47715_._281_._peg_._1779

255. S-Alkyl-L-cysteine S-oxide alkyl-sulfenate-lyase (rxn06517_c), EC 4.4.1.4
   S-Alkyl-L-cysteine S-oxide <-> Dehydroalanine + Alkyl sulfenate  (cytosol)
   Genes: 47715_._281_._peg_._2384

256. fatty-acid--CoA ligase (octadecenoate) (rxn09448_c)
   ATP + CoA + octadecenoate -> PPi + AMP + Octadecenoyl-CoA  (cytosol)
   Genes: 47715_._281_._peg_._2016

257. diacylglycerol kinase (n-C14:0) (rxn08295_c), EC 2.7.1.107
   ATP + 1,2-Diacyl-sn-glycerol ditetradecanoyl <-> ADP + 1,2-ditetradecanoyl-sn-glycerol 3-phosphate  (cytosol)
   Genes: 47715_._281_._peg_._1745

258. CDP-diacylglycerol synthetase (n-C14:0) (rxn08307_c), EC 2.7.7.41
   CTP + 1,2-ditetradecanoyl-sn-glycerol 3-phosphate <-> PPi + H+ + CDP-1,2-ditetradecanoylglycerol  (cytosol)
   Genes: 47715_._281_._peg_._1779

259. 2-dehydropantoate formaldehyde-lyase (3-methyl-2-oxobutanoate-forming) (rxn00905_c), EC 2.1.2.11, 4.1.2.12
   2-Dehydropantoate <-> Formaldehyde + 3-Methyl-2-oxobutanoate  (cytosol)
   Genes: 47715_._281_._peg_._2979

260. formaldehyde:NAD+ oxidoreductase (mycothiol-formylating) (rxn03618_c), EC 1.2.1.-, 1.2.1.66
   NAD + Formaldehyde + Mycothiol <-> NADH + H+ + S-Formylmycothiol  (cytosol)
   Genes: 47715_._281_._peg_._378

261. 10-methyl-undecanoyl-ACP:malonyl-[acyl-carrier-protein] C-acyltransferase (decarboxylating) (rxn05425_c), EC 2.3.1.0
   Malonyl-acyl-carrierprotein- + 10-methyl-undecanoyl-ACP -> CO2 + ACP + 12-methyl-3-oxo-tridecanoyl-ACP  (cytosol)
   Genes: 47715_._281_._peg_._944 and 47715_._281_._peg_._949

262. diacylglycerol kinase (n-C16:1) (rxn08298_c), EC 2.7.1.107
   ATP + 1,2-Diacyl-sn-glycerol dihexadec-9-enoyl <-> ADP + 1,2-dihexadec-9-enoyl-sn-glycerol 3-phosphate  (cytosol)
   Genes: 47715_._281_._peg_._1745

263. CDP-diacylglycerol synthetase (n-C16:1) (rxn08310_c), EC 2.7.7.41
   CTP + 1,2-dihexadec-9-enoyl-sn-glycerol 3-phosphate <-> PPi + H+ + CDP-1,2-dihexadec-9-enoylglycerol  (cytosol)
   Genes: 47715_._281_._peg_._1779

264. 2-octaprenyl-6-methoxyphenol hydroxylase (rxn12224_c)
   O2 + 2-Octaprenyl-6-methoxyphenol -> H2O + 2-Octaprenyl-6-methoxy-1,4-benzoquinone  (cytosol)

265. Lysophospholipase L2 (2-acylglycerophosphoglycerol, n-C18:0) (rxn08850_c), EC 3.1.1.5
   H+ + ocdca + Glycerophosphoglycerol -> H2O + 2-Acyl-sn-glycero-3-phosphoglycerol octadecanoyl  (cytosol)

266. Phospholipase A1 (phosphatidylglycerol, n-C18:0) (periplasm) (rxn09142_c), EC 3.1.1.32
   H+ + ocdca + 2-Acyl-sn-glycero-3-phosphoglycerol octadecanoyl -> H2O + Phosphatidylglycerol dioctadecanoyl  (cytosol)

267. stearoyl-cardiolipin synthase (rxn10336_c)
   2 Phosphatidylglycerol dioctadecanoyl -> Glycerol + Stearoylcardiolipin (B. subtilis)  (cytosol)

268. CDP-glycerol:poly(glycerophosphate) glycerophosphotransferase (rxn10192_c), EC 2.7.8.12
   45 CDPglycerol + N-Acetyl-beta-D-mannosaminyl-1,4-N-acetyl-D- glucosaminyldiphosphoundecaprenol -> 45 CMP + 45 H+ + Prenol-45n teichoic acid  (cytosol)

269. Poly(glycerol-phosphate) alpha-glucosyltransferase (rxn10193_c), EC 2.4.1.52
   45 UDP-glucose + Prenol-45n teichoic acid <-> 45 UDP + Prenol-45n teichoic acid-glucose substituted  (cytosol)
   Genes: 47715_._281_._peg_._1578 or 47715_._281_._peg_._1579 or 47715_._281_._peg_._1814 or 47715_._281_._peg_._1815 or 47715_._281_._peg_._2172 or 47715_._281_._peg_._2173

270. D-alanine-poly(phosphoribitol) ligase (rxn10191_c), EC 6.1.1.13
   45 ATP + 45 D-Alanine + Prenol-45n teichoic acid -> 45 PPi + 45 AMP + 90 H+ + Prenol-45n teichoic acid-alanine substituted  (cytosol)
   Genes: 47715_._281_._peg_._2485 and 47715_._281_._peg_._2487 and 47715_._281_._peg_._2488

271. TECA4S (rxn10197_c)
   H2O + 30 UDP-glucose + 30 UDP-N-acetyl-D-galactosamine -> 30 UDP + 30 H+ + 30 UMP + tcam  (cytosol)

272. anteisoheptadecanoyl-UDP-glucosyltransferase (monoglucosyl) (rxn10284_c)
   UDP-glucose + 1,2-Dianteisoheptadecanoyl-sn-glycerol -> UDP + Monoglucosyl-1,2 dianteisoheptadecanoylglycerol  (cytosol)

273. anteisoheptadecanoyl-UDP-glucosyltransferase (diglucosyl) (rxn10275_c)
   UDP-glucose + Monoglucosyl-1,2 dianteisoheptadecanoylglycerol -> UDP + Diglucosyl-1,2 dianteisoheptadecanoylglycerol  (cytosol)

274. anteisoheptadecanoyl-lipoteichoic acid synthesis (n=24), linked, unsubstituted (rxn10293_c), EC 2.7.8.12
   24 CDPglycerol + Diglucosyl-1,2 dianteisoheptadecanoylglycerol -> 24 CMP + 24 H+ + Anteisoheptadecanoyllipoteichoic acid (n=24), linked, unsubstituted  (cytosol)

275. anteisoheptadecanoyl-lipoteichoic acid synthesis (n=24), linked, glucose substituted (rxn10302_c), EC 2.4.1.52
   24 UDP-glucose + Anteisoheptadecanoyllipoteichoic acid (n=24), linked, unsubstituted <-> 24 UDP + Anteisoheptadecanoyllipoteichoic acid (n=24), linked, glucose substituted  (cytosol)
   Genes: 47715_._281_._peg_._1578 or 47715_._281_._peg_._1579 or 47715_._281_._peg_._1814 or 47715_._281_._peg_._1815 or 47715_._281_._peg_._2172 or 47715_._281_._peg_._2173

276. anteisoheptadecanoyl-lipoteichoic acid synthesis (n=24), unlinked, D-alanine substituted (rxn10320_c)
   24 ATP + 24 D-Alanine + Anteisoheptadecanoyllipoteichoic acid (n=24), linked, unsubstituted -> 24 PPi + 24 AMP + 48 H+ + Anteisoheptadecanoyllipoteichoic acid (n=24), linked, D-alanine substituted  (cytosol)
   Genes: 47715_._281_._peg_._2485

277. anteisoheptadecanoyl-lipoteichoic acid synthesis (n=24), linked, N-acetylglucosamine substituted (rxn10311_c), EC 2.7.8.-
   24 UDP-N-acetylglucosamine + Anteisoheptadecanoyllipoteichoic acid (n=24), linked, unsubstituted -> 24 UDP + Anteisoheptadecanoyllipoteichoic acid (n=24), linked, N-acetyl-D-glucosamine  (cytosol)

278. isoheptadecanoyl-UDP-glucosyltransferase (monoglucosyl) (rxn10283_c)
   UDP-glucose + 1,2-Diisoheptadecanoyl-sn-glycerol -> UDP + Monoglucosyl-1,2 diisoheptadecanoylglycerol  (cytosol)

279. isoheptadecanoyl-UDP-glucosyltransferase (diglucosyl) (rxn10274_c)
   UDP-glucose + Monoglucosyl-1,2 diisoheptadecanoylglycerol -> UDP + Diglucosyl-1,2 diisoheptadecanoylglycerol  (cytosol)

280. isoheptadecanoyl-lipoteichoic acid synthesis (n=24), linked, unsubstituted (rxn10292_c), EC 2.7.8.12
   24 CDPglycerol + Diglucosyl-1,2 diisoheptadecanoylglycerol -> 24 CMP + 24 H+ + Isoheptadecanoyllipoteichoic acid (n=24), linked, unsubstituted  (cytosol)

281. isoheptadecanoyl-lipoteichoic acid synthesis (n=24), linked, glucose substituted (rxn10301_c), EC 2.4.1.52
   24 UDP-glucose + Isoheptadecanoyllipoteichoic acid (n=24), linked, unsubstituted <-> 24 UDP + Isoheptadecanoyllipoteichoic acid (n=24), linked, glucose substituted  (cytosol)
   Genes: 47715_._281_._peg_._1578 or 47715_._281_._peg_._1579 or 47715_._281_._peg_._1814 or 47715_._281_._peg_._1815 or 47715_._281_._peg_._2172 or 47715_._281_._peg_._2173

282. isoheptadecanoyl-lipoteichoic acid synthesis (n=24), unlinked, D-alanine substituted (rxn10319_c)
   24 ATP + 24 D-Alanine + Isoheptadecanoyllipoteichoic acid (n=24), linked, unsubstituted -> 24 PPi + 24 AMP + 48 H+ + Isoheptadecanoyllipoteichoic acid (n=24), linked, D-alanine substituted  (cytosol)
   Genes: 47715_._281_._peg_._2485

283. isoheptadecanoyl-lipoteichoic acid synthesis (n=24), linked, N-acetylglucosamine substituted (rxn10310_c), EC 2.7.8.-
   24 UDP-N-acetylglucosamine + Isoheptadecanoyllipoteichoic acid (n=24), linked, unsubstituted -> 24 UDP + Isoheptadecanoyllipoteichoic acid (n=24), linked, N-acetyl-D-glucosamine  (cytosol)

284. 2-octaprenylphenol hydroxylase (rxn12225_c)
   O2 + 2 2-Octaprenylphenol -> 2 2-Octaprenyl-6-hydroxyphenol  (cytosol)

285. stearoyl-UDP-glucosyltransferase (monoglucosyl) (rxn10282_c)
   UDP-glucose + 1,2-Diacyl-sn-glycerol dioctadecanoyl -> UDP + Monoglucosyl-1,2 distearoylglycerol  (cytosol)

286. stearoyl-UDP-glucosyltransferase (diglucosyl) (rxn10273_c)
   UDP-glucose + Monoglucosyl-1,2 distearoylglycerol -> UDP + Diglucosyl-1,2 distearoylglycerol  (cytosol)

287. stearoyl-lipoteichoic acid synthesis (n=24), linked, unsubstituted (rxn10291_c), EC 2.7.8.12
   24 CDPglycerol + Diglucosyl-1,2 distearoylglycerol -> 24 CMP + 24 H+ + Stearoyllipoteichoic acid (n=24), linked, unsubstituted  (cytosol)

288. stearoyl-lipoteichoic acid synthesis (n=24), linked, glucose substituted (rxn10300_c), EC 2.4.1.52
   24 UDP-glucose + Stearoyllipoteichoic acid (n=24), linked, unsubstituted <-> 24 UDP + Stearoyllipoteichoic acid (n=24), linked, glucose substituted  (cytosol)
   Genes: 47715_._281_._peg_._1578 or 47715_._281_._peg_._1579 or 47715_._281_._peg_._1814 or 47715_._281_._peg_._1815 or 47715_._281_._peg_._2172 or 47715_._281_._peg_._2173

289. stearoyl-lipoteichoic acid synthesis (n=24), unlinked, D-alanine substituted (rxn10318_c)
   24 ATP + 24 D-Alanine + Stearoyllipoteichoic acid (n=24), linked, unsubstituted -> 24 PPi + 24 AMP + 48 H+ + Stearoyllipoteichoic acid (n=24), linked, D-alanine substituted  (cytosol)
   Genes: 47715_._281_._peg_._2485

290. stearoyl-lipoteichoic acid synthesis (n=24), linked, N-acetylglucosamine substituted (rxn10309_c), EC 2.7.8.-
   24 UDP-N-acetylglucosamine + Stearoyllipoteichoic acid (n=24), linked, unsubstituted -> 24 UDP + Stearoyllipoteichoic acid (n=24), linked, N-acetyl-D-glucosamine  (cytosol)

291. Lysophospholipase L2 (2-acylglycerophosphoethanolamine, n-C18:0) (rxn08843_c), EC 3.1.1.5
   H+ + Glycerophosphoethanolamine + ocdca -> H2O + 2-Acyl-sn-glycero-3-phosphoethanolamine (n-C18:0)  (cytosol)

292. Phospholipase A1 (phosphatidylethanolamine, n-C18:0) (periplasm) (rxn09135_c), EC 3.1.1.32
   H+ + ocdca + 2-Acyl-sn-glycero-3-phosphoethanolamine (n-C18:0) -> H2O + phosphatidylethanolamine dioctadecanoyl  (cytosol)

293. Adenosine 3',5'-bisphosphate 3'-phosphohydrolase (rxn00137_c), EC 3.1.3.7
   H2O + Adenosine 3-5-bisphosphate -> Phosphate + AMP  (cytosol)

294. Methyltransferase (rxn11944_c), EC 2.1.1.-
   S-Adenosyl-L-methionine + Tetrahydropteroyltri-L-glutamate -> S-Adenosyl-homocysteine + H+ + 5-Methyltetrahydropteroyltri-L-glutamate  (cytosol)
   Genes: 47715_._281_._peg_._2674

295. S-adenosylmethione:2-demthylmenaquinone methyltransferase (menaquinone 7) (rxn13661_c)
   S-Adenosyl-homocysteine + H+ + Menaquinone 7 -> S-Adenosyl-L-methionine + 2dmmq7  (cytosol)

296. 1,4-dihydroxy-2-naphthoate octaprenyltransferase (rxn05267_c)
   NADH + CO2 + PPi + H+ + 2dmmq7 -> NAD + 1-4-Dihydroxy-2-naphthoate + all-trans-Heptaprenyl diphosphate  (cytosol)

297. biotin-carboxyl-carrier-protein:carbon-dioxide ligase (ADP-forming) (rxn06672_c), EC 6.3.4.14
   ATP + H2CO3 + Holo-[carboxylase] <-> ADP + Phosphate + H+ + Carboxybiotin-carboxyl-carrier protein  (cytosol)
   Genes: 47715_._281_._peg_._950 and 47715_._281_._peg_._952

298. Acetyl-CoA:carbon-dioxide ligase (ADP-forming) (rxn06673_c), EC 6.4.1.2
   Acetyl-CoA + Carboxybiotin-carboxyl-carrier protein -> Malonyl-CoA + Holo-[carboxylase]  (cytosol)
   Genes: 47715_._281_._peg_._953 and 47715_._281_._peg_._954

299. glycogen synthase (ADPGlc) (rxn08615_c), EC 2.4.1.21
   ADPglucose + glycogen(n-1) <-> ADP + Glycogen  (cytosol)
   Genes: 47715_._281_._peg_._1887

300. 1,4-alpha-glucan-branching enzyme (rxn05740_c)
   Phosphate + Glycogen <-> Glucose-1-phosphate + glycogen(n-1)  (cytosol)
   Genes: 47715_._281_._peg_._1886